v4.1.2 (Halion1/dFBA-Y.lipo): Inositol phosphate metabolism
Organism: Yarrowia lipolytica
51 reactions and 18 genes.

1. myo-inositol-1-phosphate synthase (y000758), EC 5.5.1.4
   D-glucose 6-phosphate => 1D-myo-inositol 1-phosphate  (cytoplasm)
   Genes: YALI0B04312g
   Note: Reaction included due to orthology and bidirectional BLAST with S. cerevisiae gene, added by getModelFromHomology

2. myo-inositol 1-phosphatase (y000757), EC 3.1.3.25
   1D-myo-inositol 1-phosphate + H2O => myo-inositol + phosphate  (cytoplasm)
   Genes: YALI0D04378g
   Evidence: PMID 10844654
   KEGG R01185
   Note: Reaction included due to orthology and bidirectional BLAST with S. cerevisiae gene, added by getModelFromHomology

3. phosphatidylinositol 4-kinase (y000867), EC 2.7.1.67
   ATP + 1-phosphatidyl-1D-myo-inositol => ADP + H+ + 1-phosphatidyl-1D-myo-inositol 4-phosphate  (nucleus)
   Genes: YALI0B02376g
   Note: Reaction included due to bidirectional BLAST with S. cerevisiae gene, collapsed lipid metabolism

4. phosphatidylinositol-4-phosphate 5-kinase (y000876)
   ATP + 1-phosphatidyl-1D-myo-inositol 4-phosphate => ADP + H+ + 1-phosphatidyl-1D-myo-inositol 4,5-bisphosphate  (nucleus)
   Genes: YALI0F23573g
   Note: Reaction included due to bidirectional BLAST with S. cerevisiae gene, collapsed lipid metabolism

5. PI 4,5-P2 phospholipase C (y103090), EC 3.1.4.11
   H2O + 1-phosphatidyl-1D-myo-inositol 4,5-bisphosphate => 1D-myo-inositol 1,4,5-trisphosphate + H+ + diglyceride  (nucleus)
   Genes: YALI0C04180g
   Evidence: PMID 17382260
   Note: Reaction included due to bidirectional BLAST with S. cerevisiae gene, collapsed lipid metabolism

6. inositol-1,4,5-triphosphate 6-kinase, nucleus (y000574), EC 2.7.1.151
   1D-myo-inositol 1,4,5-trisphosphate + ATP + H+ => 1D-myo-inositol 1,4,5,6-tetrakisphosphate + ADP  (nucleus)
   Genes: YALI0B11286g
   Evidence: PMID 11956213
   KEGG R05800
   Note: Reaction included due to orthology with S. cerevisiae gene, added by getModelFromHomology

7. inositol-1,4,5,6- tetrakisphosphate 3-kinase, nucleus (y000573), EC 2.7.1.151
   1D-myo-inositol 1,4,5,6-tetrakisphosphate + ATP + H+ => ADP + myo-inositol 1,3,4,5,6-pentakisphosphate  (nucleus)
   Genes: YALI0B11286g
   Evidence: PMID 11956213
   KEGG R05801
   Note: Reaction included due to orthology with S. cerevisiae gene, added by getModelFromHomology

8. inositol-1,3,4,5,6-pentakisphosphate 2-kinase (y000571), EC 2.7.1.158
   ATP + H+ + myo-inositol 1,3,4,5,6-pentakisphosphate => ADP + myo-inositol hexakisphosphate  (nucleus)
   Genes: YALI0E07161g
   Evidence: PMID 10960485
   KEGG R05202
   Note: Reaction curated in iYali4.0

9. inositol-1,4,5-trisphosphate 3-kinase, nucleus (y000575), EC 2.7.1.151
   1D-myo-inositol 1,4,5-trisphosphate + ATP + H+ => 1D-myo-inositol 1,3,4,5-tetrakisphosphate + ADP  (nucleus)
   Genes: YALI0B11286g
   Evidence: PMID 11956213
   KEGG R03433
   Note: Reaction included due to orthology with S. cerevisiae gene, added by getModelFromHomology

10. inositol-1,3,4,5-triphosphate 6-kinase, nucleus (y000572), EC 2.7.1.151
   1D-myo-inositol 1,3,4,5-tetrakisphosphate + ATP + H+ => ADP + myo-inositol 1,3,4,5,6-pentakisphosphate  (nucleus)
   Genes: YALI0B11286g
   Evidence: PMID 11956213
   Note: Reaction included due to orthology with S. cerevisiae gene, added by getModelFromHomology

11. phosphatidylinositol 3-kinase (y000923), EC 2.7.1.137
   ATP + 1-phosphatidyl-1D-myo-inositol => H+ + ADP + 1-phosphatidyl-1D-myo-inositol 3-phosphate  (vacuolar membrane)
   Genes: YALI0F09559g or YALI0E33774g
   Note: Reaction included due to bidirectional BLAST with S. cerevisiae gene, collapsed lipid metabolism

12. 1-phosphatidylinositol-3-phosphate 5-kinase (y000010), EC 2.7.1.150
   ATP + 1-phosphatidyl-1D-myo-inositol 3-phosphate => H+ + ADP + 1-phosphatidyl-1D-myo-inositol 3,5-bisphosphate  (vacuolar membrane)
   Genes: YALI0E29161g
   Note: Reaction included due to bidirectional BLAST with S. cerevisiae gene, collapsed lipid metabolism

13. triose-phosphate isomerase (y001054), EC 5.3.1.1
   dihydroxyacetone phosphate <=> glyceraldehyde 3-phosphate  (cytoplasm)
   Genes: YALI0F05214g
   Evidence: PMID 6759603
   Note: Reaction included due to orthology and bidirectional BLAST with S. cerevisiae gene, added by getModelFromHomology

14. phosphatidylinositol 4-kinase (y001059), EC 2.7.1.67
   ATP + 1-phosphatidyl-1D-myo-inositol => H+ + ADP + 1-phosphatidyl-1D-myo-inositol 4-phosphate  (vacuolar membrane)
   Genes: YALI0A02453g
   Note: Reaction included due to bidirectional BLAST with S. cerevisiae gene, collapsed lipid metabolism

15. PI 4,5-P2 phospholipase C (y103082), EC 3.1.4.11
   H2O + 1-phosphatidyl-1D-myo-inositol 4,5-bisphosphate => H+ + 1D-myo-inositol 1,4,5-trisphosphate + diglyceride  (cytoplasm)
   Genes: YALI0C04180g
   Evidence: PMID 17382260
   Note: Reaction included due to bidirectional BLAST with S. cerevisiae gene, collapsed lipid metabolism

16. PI 3-P phosphatase (y103128), EC 3.1.3.-
   H2O + 1-phosphatidyl-1D-myo-inositol 3-phosphate => phosphate + 1-phosphatidyl-1D-myo-inositol  (endoplasmic reticulum membrane)
   Genes: YALI0D05995g
   Evidence: PMID 22345606
   Note: Reaction included due to bidirectional BLAST with S. cerevisiae gene, collapsed lipid metabolism

17. PI 3-P phosphatase (y103136), EC 3.1.3.-
   H2O + 1-phosphatidyl-1D-myo-inositol 3-phosphate => phosphate + 1-phosphatidyl-1D-myo-inositol  (Golgi membrane)
   Genes: YALI0D05995g
   Evidence: PMID 22345606
   Note: Reaction included due to bidirectional BLAST with S. cerevisiae gene, collapsed lipid metabolism

18. inositolphosphotransferase (y000576), EC 4.6.1.13
   mannosylinositol phosphorylceramide A (C24) [Golgi] + 1-phosphatidyl-1D-myo-inositol [Golgi membrane] => inositol phosphomannosylinositol phosphoceramide A (C24) [Golgi] + diglyceride [Golgi membrane]
   Genes: YALI0E16434g
   Note: Reaction included due to bidirectional BLAST with S. cerevisiae gene, collapsed lipid metabolism

19. inositolphosphotransferase (y000577), EC 4.6.1.13
   mannosylinositol phosphorylceramide A (C26) [Golgi] + 1-phosphatidyl-1D-myo-inositol [Golgi membrane] => inositol phosphomannosylinositol phosphoceramide A (C26) [Golgi] + diglyceride [Golgi membrane]
   Genes: YALI0E16434g
   Note: Reaction included due to bidirectional BLAST with S. cerevisiae gene, collapsed lipid metabolism

20. inositolphosphotransferase (y000578), EC 4.6.1.13
   mannosylinositol phosphorylceramide B' (C24) [Golgi] + 1-phosphatidyl-1D-myo-inositol [Golgi membrane] => inositol phosphomannosylinositol phosphoceramide B' (C24) [Golgi] + diglyceride [Golgi membrane]
   Genes: YALI0E16434g
   Note: Reaction included due to bidirectional BLAST with S. cerevisiae gene, collapsed lipid metabolism

21. inositolphosphotransferase (y000579), EC 4.6.1.13
   mannosylinositol phosphorylceramide B' (C26) [Golgi] + 1-phosphatidyl-1D-myo-inositol [Golgi membrane] => inositol phosphomannosylinositol phosphoceramide B' (C26) [Golgi] + diglyceride [Golgi membrane]
   Genes: YALI0E16434g
   Note: Reaction included due to bidirectional BLAST with S. cerevisiae gene, collapsed lipid metabolism

22. inositolphosphotransferase (y000580), EC 4.6.1.13
   mannosylinositol phosphorylceramide B (C24) [Golgi] + 1-phosphatidyl-1D-myo-inositol [Golgi membrane] => inositol phosphomannosylinositol phosphoceramide B (C24) [Golgi] + diglyceride [Golgi membrane]
   Genes: YALI0E16434g
   Note: Reaction included due to bidirectional BLAST with S. cerevisiae gene, collapsed lipid metabolism

23. inositolphosphotransferase (y000581), EC 4.6.1.13
   mannosylinositol phosphorylceramide B (C26) [Golgi] + 1-phosphatidyl-1D-myo-inositol [Golgi membrane] => inositol phosphomannosylinositol phosphoceramide B (C26) [Golgi] + diglyceride [Golgi membrane]
   Genes: YALI0E16434g
   Note: Reaction included due to bidirectional BLAST with S. cerevisiae gene, collapsed lipid metabolism

24. inositolphosphotransferase (y000582), EC 4.6.1.13
   mannosylinositol phosphorylceramide C (C24) [Golgi] + 1-phosphatidyl-1D-myo-inositol [Golgi membrane] => inositol phosphomannosylinositol phosphoceramide C (C24) [Golgi] + diglyceride [Golgi membrane]
   Genes: YALI0E16434g
   Note: Reaction included due to bidirectional BLAST with S. cerevisiae gene, collapsed lipid metabolism

25. inositolphosphotransferase (y000583), EC 4.6.1.13
   mannosylinositol phosphorylceramide C (C26) [Golgi] + 1-phosphatidyl-1D-myo-inositol [Golgi membrane] => inositol phosphomannosylinositol phosphoceramide C (C26) [Golgi] + diglyceride [Golgi membrane]
   Genes: YALI0E16434g
   Note: Reaction included due to bidirectional BLAST with S. cerevisiae gene, collapsed lipid metabolism

26. inositolphosphotransferase (y000584), EC 4.6.1.13
   mannosylinositol phosphorylceramide D (C24) [Golgi] + 1-phosphatidyl-1D-myo-inositol [Golgi membrane] => inositol phosphomannosylinositol phosphoceramide D (C24) [Golgi] + diglyceride [Golgi membrane]
   Genes: YALI0E16434g
   Note: Reaction included due to bidirectional BLAST with S. cerevisiae gene, collapsed lipid metabolism

27. inositolphosphotransferase (y000585), EC 4.6.1.13
   mannosylinositol phosphorylceramide D (C26) [Golgi] + 1-phosphatidyl-1D-myo-inositol [Golgi membrane] => inositol phosphomannosylinositol phosphoceramide D (C26) [Golgi] + diglyceride [Golgi membrane]
   Genes: YALI0E16434g
   Note: Reaction included due to bidirectional BLAST with S. cerevisiae gene, collapsed lipid metabolism

28. IPC synthase (y000586), EC 4.6.1.13
   ceramide-2'-(C24) [Golgi] + 1-phosphatidyl-1D-myo-inositol [Golgi membrane] => diglyceride [Golgi membrane] + inositol-P-ceramide B'-(C24) [Golgi]
   Genes: YALI0E16434g
   Note: Reaction included due to bidirectional BLAST with S. cerevisiae gene, collapsed lipid metabolism

29. IPC synthase (y000587), EC 4.6.1.13
   ceramide-2'-(C26) [Golgi] + 1-phosphatidyl-1D-myo-inositol [Golgi membrane] => diglyceride [Golgi membrane] + inositol-P-ceramide B'-(C26) [Golgi]
   Genes: YALI0E16434g
   Note: Reaction included due to bidirectional BLAST with S. cerevisiae gene, collapsed lipid metabolism

30. IPC synthase (y000588), EC 4.6.1.13
   ceramide-3-(C24) [Golgi] + 1-phosphatidyl-1D-myo-inositol [Golgi membrane] => diglyceride [Golgi membrane] + inositol-P-ceramide C-(C24) [Golgi]
   Genes: YALI0E16434g
   Note: Reaction included due to bidirectional BLAST with S. cerevisiae gene, collapsed lipid metabolism

31. IPC synthase (y000589), EC 4.6.1.13
   ceramide-3-(C26) [Golgi] + 1-phosphatidyl-1D-myo-inositol [Golgi membrane] => diglyceride [Golgi membrane] + inositol-P-ceramide C-(C26) [Golgi]
   Genes: YALI0E16434g
   Note: Reaction included due to bidirectional BLAST with S. cerevisiae gene, collapsed lipid metabolism

32. IPC synthase (y000590), EC 4.6.1.13
   ceramide-1-(C24) [Golgi] + 1-phosphatidyl-1D-myo-inositol [Golgi membrane] => diglyceride [Golgi membrane] + inositol-P-ceramide A-(C24) [Golgi]
   Genes: YALI0E16434g
   Note: Reaction included due to bidirectional BLAST with S. cerevisiae gene, collapsed lipid metabolism

33. IPC synthase (y000591), EC 4.6.1.13
   ceramide-1-(C26) [Golgi] + 1-phosphatidyl-1D-myo-inositol [Golgi membrane] => diglyceride [Golgi membrane] + inositol-P-ceramide A-(C26) [Golgi]
   Genes: YALI0E16434g
   Note: Reaction included due to bidirectional BLAST with S. cerevisiae gene, collapsed lipid metabolism

34. IPC synthase (y000592), EC 4.6.1.13
   ceramide-2-(C24) [Golgi] + 1-phosphatidyl-1D-myo-inositol [Golgi membrane] => diglyceride [Golgi membrane] + inositol-P-ceramide B-(C24) [Golgi]
   Genes: YALI0E16434g
   Note: Reaction included due to bidirectional BLAST with S. cerevisiae gene, collapsed lipid metabolism

35. IPC synthase (y000593), EC 4.6.1.13
   ceramide-2-(C26) [Golgi] + 1-phosphatidyl-1D-myo-inositol [Golgi membrane] => diglyceride [Golgi membrane] + inositol-P-ceramide B-(C26) [Golgi]
   Genes: YALI0E16434g
   Note: Reaction included due to bidirectional BLAST with S. cerevisiae gene, collapsed lipid metabolism

36. IPC synthase (y000594), EC 4.6.1.13
   ceramide-4-(C24) [Golgi] + 1-phosphatidyl-1D-myo-inositol [Golgi membrane] => diglyceride [Golgi membrane] + inositol-P-ceramide D-(C24) [Golgi]
   Genes: YALI0E16434g
   Note: Reaction included due to bidirectional BLAST with S. cerevisiae gene, collapsed lipid metabolism

37. IPC synthase (y000595), EC 4.6.1.13
   ceramide-4-(C26) [Golgi] + 1-phosphatidyl-1D-myo-inositol [Golgi membrane] => diglyceride [Golgi membrane] + inositol-P-ceramide D-(C26) [Golgi]
   Genes: YALI0E16434g
   Note: Reaction included due to bidirectional BLAST with S. cerevisiae gene, collapsed lipid metabolism

38. phosphatidylinositol 4-kinase (y000866), EC 2.7.1.67
   ATP + 1-phosphatidyl-1D-myo-inositol => H+ + ADP + 1-phosphatidyl-1D-myo-inositol 4-phosphate  (Golgi membrane)
   Genes: YALI0E15180g and YALI0B02376g
   Note: Reaction included due to bidirectional BLAST with S. cerevisiae gene, collapsed lipid metabolism

39. PI 4-P phosphatase (y103168), EC 3.1.3.-
   H2O + 1-phosphatidyl-1D-myo-inositol 4-phosphate => phosphate + 1-phosphatidyl-1D-myo-inositol  (Golgi membrane)
   Genes: YALI0D05995g
   Evidence: PMID 22345606
   Note: Reaction included due to bidirectional BLAST with S. cerevisiae gene, collapsed lipid metabolism

40. PI 3,5-P2 phosphatase (y103176), EC 3.1.3.-, 3.1.3.36
   H2O + 1-phosphatidyl-1D-myo-inositol 3,5-bisphosphate => phosphate + 1-phosphatidyl-1D-myo-inositol 3-phosphate  (cell envelope)
   Genes: YALI0D06413g
   Evidence: PMID 22345606
   Note: Reaction included due to bidirectional BLAST with S. cerevisiae gene, collapsed lipid metabolism

41. PI 3-P phosphatase (y103112), EC 3.1.3.-, 3.1.3.36
   H2O + 1-phosphatidyl-1D-myo-inositol 3-phosphate => phosphate + 1-phosphatidyl-1D-myo-inositol  (cell envelope)
   Genes: YALI0D06413g
   Evidence: PMID 22345606
   Note: Reaction included due to bidirectional BLAST with S. cerevisiae gene, collapsed lipid metabolism

42. phosphatidylinositol 4-kinase (y001246), EC 2.7.1.67
   ATP + 1-phosphatidyl-1D-myo-inositol => H+ + ADP + 1-phosphatidyl-1D-myo-inositol 4-phosphate  (cell envelope)
   Genes: YALI0E28153g or YALI0A02453g
   Note: Reaction included due to bidirectional BLAST with S. cerevisiae gene, collapsed lipid metabolism

43. phosphatidylinositol-4-phosphate 5-kinase (y001247)
   ATP + 1-phosphatidyl-1D-myo-inositol 4-phosphate => H+ + ADP + 1-phosphatidyl-1D-myo-inositol 4,5-bisphosphate  (cell envelope)
   Genes: YALI0F23573g
   Note: Reaction included due to bidirectional BLAST with S. cerevisiae gene, collapsed lipid metabolism

44. PI 4,5-P2 phosphatase (y103192), EC 3.1.3.-, 3.1.3.36
   H2O + 1-phosphatidyl-1D-myo-inositol 4,5-bisphosphate => phosphate + 1-phosphatidyl-1D-myo-inositol 4-phosphate  (cell envelope)
   Genes: YALI0D06413g
   Evidence: PMID 22345606
   Note: Reaction included due to bidirectional BLAST with S. cerevisiae gene, collapsed lipid metabolism

45. PI 4-P phosphatase (y103144), EC 3.1.3.-, 3.1.3.36
   H2O + 1-phosphatidyl-1D-myo-inositol 4-phosphate => phosphate + 1-phosphatidyl-1D-myo-inositol  (cell envelope)
   Genes: YALI0D06413g
   Evidence: PMID 22345606
   Note: Reaction included due to bidirectional BLAST with S. cerevisiae gene, collapsed lipid metabolism

46. PI 3,5-P2 phosphatase (y103184), EC 3.1.3.-, 3.1.3.36
   H2O + 1-phosphatidyl-1D-myo-inositol 3,5-bisphosphate => phosphate + 1-phosphatidyl-1D-myo-inositol 3-phosphate  (cytoplasm)
   Genes: YALI0D06413g
   Evidence: PMID 22345606
   Note: Reaction included due to bidirectional BLAST with S. cerevisiae gene, collapsed lipid metabolism

47. PI 3-P phosphatase (y103120), EC 3.1.3.-, 3.1.3.36, 3.1.3.64
   H2O + 1-phosphatidyl-1D-myo-inositol 3-phosphate => phosphate + 1-phosphatidyl-1D-myo-inositol  (cytoplasm)
   Genes: YALI0D06413g
   Evidence: PMID 22345606
   Note: Reaction included due to bidirectional BLAST with S. cerevisiae gene, collapsed lipid metabolism

48. PI 4,5-P2 phosphatase (y103200), EC 3.1.3.-, 3.1.3.36
   H2O + 1-phosphatidyl-1D-myo-inositol 4,5-bisphosphate => phosphate + 1-phosphatidyl-1D-myo-inositol 4-phosphate  (cytoplasm)
   Genes: YALI0D06413g
   Evidence: PMID 22345606
   Note: Reaction included due to bidirectional BLAST with S. cerevisiae gene, collapsed lipid metabolism

49. PI 4-P phosphatase (y103152), EC 3.1.3.-, 3.1.3.36
   H2O + 1-phosphatidyl-1D-myo-inositol 4-phosphate => phosphate + 1-phosphatidyl-1D-myo-inositol  (cytoplasm)
   Genes: YALI0D06413g
   Evidence: PMID 22345606
   Note: Reaction included due to bidirectional BLAST with S. cerevisiae gene, collapsed lipid metabolism

50. PI 4,5-P2 phosphatase (y103208), EC 3.1.3.36
   H2O + 1-phosphatidyl-1D-myo-inositol 4,5-bisphosphate => phosphate + 1-phosphatidyl-1D-myo-inositol 4-phosphate  (endoplasmic reticulum membrane)
   Genes: YALI0F12177g
   Evidence: PMID 22345606
   Note: Reaction included due to bidirectional BLAST with S. cerevisiae gene, collapsed lipid metabolism

51. PI 4-P phosphatase (y103160), EC 3.1.3.-
   H2O + 1-phosphatidyl-1D-myo-inositol 4-phosphate => phosphate + 1-phosphatidyl-1D-myo-inositol  (endoplasmic reticulum membrane)
   Genes: YALI0D05995g
   Evidence: PMID 22345606
   Note: Reaction included due to bidirectional BLAST with S. cerevisiae gene, collapsed lipid metabolism

Genes: YALI0E29161g, YALI0E07161g, YALI0B11286g, YALI0E16434g, YALI0D04378g, YALI0B04312g, YALI0E15180g, YALI0B02376g, YALI0F23573g, YALI0F09559g, YALI0E33774g, YALI0F05214g, YALI0A02453g, YALI0E28153g, YALI0C04180g, YALI0D06413g, YALI0D05995g, YALI0F12177g